Model Exported from COBRA Toolbox (emilpaulitz/PCM): fatty acid synthesis
Organism: an organism or community that the file does not name
42 reactions and 22 genes.

reaction | equation | compartment | EC | gene rule | PMID
A-CoA carboxylase | Adenosine 5-triphosphate + [FA0705] CoA 2:0 [Acetyl coenzyme A] + Bicarbonate -> Adenosine 5-diphosphate + Orthophosphate + H+, proton + [FA0705] CoA 3:1;O2 [Malonyl-Coenzyme A] | chloroplast | 6.4.1.2 | (AtCg00500 and ATZin9_2G38140 and ATZin9_5G23260 and ATZin9_5G35390) or (AtCg00500 and ATZin9_2G38140 and ATZin9_5G24070 and ATZin9_5G35390) | -
enoyl-(acyl carrier protein) reductase | NADH + H+, proton + [FA0706] 4:1(2E)-acp [But-2-enoyl-(acyl-carrier-protein)] -> NAD+ + [FA0706] 4:0-acp [Butyryl-(acyl-carrier-protein)] | chloroplast | 1.3.1.9 | - | -
ketoacyl-(ACP) synthase I | H+, proton + Malonyl-acyl-carrier-protein + [FA0706] 4:0-acp [Butyryl-(acyl-carrier-protein)] -> CO2, carbon dioxide + holo-[acyl-carrier-protein] + [FA0706] 6:1;O-acp [3-Oxohexanoyl-(acyl-carrier-protein)] | chloroplast | 2.3.1.41 | ATZin9_5G45040 | 21081696
malonyl-CoA:[acyl-carrier-protein] S-malonyltransferase | [FA0705] CoA 3:1;O2 [Malonyl-Coenzyme A] + holo-[acyl-carrier-protein] <-> CoA + Malonyl-acyl-carrier-protein | chloroplast | 2.3.1.39, 2.3.1.85, 2.3.1.86, 2.3.1.- | ATZin9_2G30570 | -
ketoacyl-(ACP) synthase I | H+, proton + Malonyl-acyl-carrier-protein + [FA0706] 6:0-acp [Hexanoyl-(acyl-carrier-protein)] -> CO2, carbon dioxide + holo-[acyl-carrier-protein] + [FA0706] 8:1;O-acp [3-Oxooctanoyl-(acyl-carrier-protein)] | chloroplast | 2.3.1.41 | ATZin9_5G45040 | 21081696
decanoyl-[acyl-carrier protein] hydrolase | H2O, water + [FA0706] 10:0-acp [Decanoyl-(acyl-carrier-protein)] <-> H+, proton + holo-[acyl-carrier-protein] + Decanoic acid | chloroplast | 3.1.2.21 | Q39473 | -
enoyl-(acyl carrier protein) reductase | NADH + H+, proton + [FA0706] 6:1(2E)-acp [trans-Hex-2-enoyl-(acyl-carrier-protein)] -> NAD+ + [FA0706] 6:0-acp [Hexanoyl-(acyl-carrier-protein)] | chloroplast | 1.3.1.9 | - | -
enoyl-(acyl carrier protein) reductase | NADH + H+, proton + [FA0706] 8:1(2E)-acp [trans-Oct-2-enoyl-(acyl-carrier-protein)] -> NAD+ + [FA0706] 8:0-acp [Octanoyl-(acyl-carrier-protein)] | chloroplast | 1.3.1.9 | - | -
ketoacyl-(ACP) synthase I | H+, proton + Malonyl-acyl-carrier-protein + [FA0706] 8:0-acp [Octanoyl-(acyl-carrier-protein)] -> CO2, carbon dioxide + holo-[acyl-carrier-protein] + [FA0706] 10:1;O-acp [3-Oxodecanoyl-(acyl-carrier-protein)] | chloroplast | 2.3.1.41 | ATZin9_5G45040 | 21081696
dodecanoyl-[acyl-carrier-protein] hydrolase | H2O, water + [FA0706] 12:0-acp [Lauroyl-(acyl-carrier-protein)] <-> H+, proton + holo-[acyl-carrier-protein] + Dodecanoic acid | chloroplast | 3.1.2.21 | At3g25110 or At4g13050 | -
enoyl-(acyl carrier protein) reductase | NADH + H+, proton + [FA0706] 10:1(2E)-acp [10:1(2E)-acp [trans-Dec-2-enoyl-(acyl-carrier-protein)]] -> NAD+ + [FA0706] 10:0-acp [Decanoyl-(acyl-carrier-protein)] | chloroplast | 1.3.1.9 | - | -
ketoacyl-(ACP) synthase I | H+, proton + Malonyl-acyl-carrier-protein + [FA0706] 10:0-acp [Decanoyl-(acyl-carrier-protein)] -> CO2, carbon dioxide + holo-[acyl-carrier-protein] + [FA0706] 12:1;O-acp [3-Oxododecanoyl-(acyl-carrier-protein)] | chloroplast | 2.3.1.41 | ATZin9_5G45040 | 21081696
octanoyl-[acyl-carrier protein] hydrolase | H2O, water + [FA0706] 8:0-acp [Octanoyl-(acyl-carrier-protein)] <-> holo-[acyl-carrier-protein] + Octanoic acid | chloroplast | 3.1.2.21 | Q39473 | -
3-oxoacyl-(acyl-carrier-protein) reductase | NADPH + H+, proton + [FA0706] 12:1;O-acp [3-Oxododecanoyl-(acyl-carrier-protein)] -> NADP+ + [FA0706] 12:0;O-acp [(R)-3-Hydroxydodecanoyl-(acyl-carrier-protein)] | chloroplast | 1.1.1.100 | ATZin9_1G32460 | -
3-hydroxyacyl-(acyl-carrier-protein) dehydratase | [FA0706] 12:0;O-acp [(R)-3-Hydroxydodecanoyl-(acyl-carrier-protein)] -> H2O, water + [FA0706] 12:1(2E)-acp [trans-Dodec-2-enoyl-(acyl-carrier-protein)] | chloroplast | 4.2.1.59 | ATZin9_2G23170 or ATZin9_5G18490 | 19101548
acyl-ACP Thioesterase | H2O, water + [FA0706] 16:0-acp [Hexadecanoyl-[acyl-carrier-protein]] -> H+, proton + holo-[acyl-carrier-protein] + [FA0101] FA 16:0 | chloroplast | 3.1.2.14 | ATZin9_1G17350 or ATZin9_3G34100 | 12061798
enoyl-(acyl carrier protein) reductase | NADH + H+, proton + [FA0706] 12:1(2E)-acp [trans-Dodec-2-enoyl-(acyl-carrier-protein)] -> NAD+ + [FA0706] 12:0-acp [Lauroyl-(acyl-carrier-protein)] | chloroplast | 1.3.1.9 | - | -
ketoacyl-(ACP) synthase I | H+, proton + Malonyl-acyl-carrier-protein + [FA0706] 12:0-acp [Lauroyl-(acyl-carrier-protein)] -> CO2, carbon dioxide + holo-[acyl-carrier-protein] + [FA0706] 14:1;O-acp [3-Oxotetradecanoyl-(acyl-carrier-protein)] | chloroplast | 2.3.1.41 | ATZin9_5G45040 | 21081696
3-oxoacyl-(acyl-carrier-protein) reductase | NADPH + H+, proton + [FA0706] 14:1;O-acp [3-Oxotetradecanoyl-(acyl-carrier-protein)] -> NADP+ + [FA0706] 14:0;O-acp [(3R)-3-Hydroxytetradecanoyl-(acyl-carrier-protein)] | chloroplast | 1.1.1.100 | ATZin9_1G32460 | -
3-hydroxyacyl-(acyl-carrier-protein) dehydratase | [FA0706] 14:0;O-acp [(3R)-3-Hydroxytetradecanoyl-(acyl-carrier-protein)] -> H2O, water + [FA0706] 14:1(2E)-acp [trans-Tetradec-2-enoyl-(acyl-carrier-protein)] | chloroplast | 4.2.1.59 | ATZin9_2G23170 or ATZin9_5G18490 | 19101548
acyl-ACP Thioesterase | H2O, water + [FA0706] 18:0-acp [Stearoyl-(acyl-carrier-protein)] -> H+, proton + holo-[acyl-carrier-protein] + [FA0101] FA 18:0 | chloroplast | 3.1.2.14 | ATZin9_1G17350 or ATZin9_3G34100 | 12061798
enoyl-(acyl carrier protein) reductase | NADH + H+, proton + [FA0706] 14:1(2E)-acp [trans-Tetradec-2-enoyl-(acyl-carrier-protein)] -> NAD+ + [FA0706] 14:0-acp [Tetradecanoyl-(acyl-carrier-protein)] | chloroplast | 1.3.1.9 | - | -
ketoacyl-(ACP) synthase I | H+, proton + Malonyl-acyl-carrier-protein + [FA0706] 14:0-acp [Tetradecanoyl-(acyl-carrier-protein)] -> CO2, carbon dioxide + holo-[acyl-carrier-protein] + [FA0706] 16:1;O-acp [3-Oxohexadecanoyl-(acyl-carrier-protein)] | chloroplast | 2.3.1.41 | ATZin9_5G45040 | 21081696
3-oxoacyl-(acyl-carrier-protein) reductase | NADPH + H+, proton + [FA0706] 16:1;O-acp [3-Oxohexadecanoyl-(acyl-carrier-protein)] -> NADP+ + [FA0706] 16:0;O-acp [(3R)-3-Hydroxypalmitoyl-(acyl-carrier-protein)] | chloroplast | 1.1.1.100 | ATZin9_1G32460 | -
3-hydroxyacyl-(acyl-carrier-protein) dehydratase | [FA0706] 16:0;O-acp [(3R)-3-Hydroxypalmitoyl-(acyl-carrier-protein)] -> H2O, water + [FA0706] 16:1(2E)-acp [trans-Hexadec-2-enoyl-(acyl-carrier-protein)] | chloroplast | 4.2.1.59 | ATZin9_2G23170 or ATZin9_5G18490 | 19101548
acyl-ACP Thioesterase | H2O, water + [FA0706] 18:1(9Z)-acp [Oleoyl-(acyl-carrier-protein)] -> H+, proton + holo-[acyl-carrier-protein] + [FA0101] FA 18:1(9Z) | chloroplast | 3.1.2.14 | ATZin9_1G17350 or ATZin9_3G34100 | 12061798
enoyl-(acyl carrier protein) reductase | NADH + H+, proton + [FA0706] 16:1(2E)-acp [trans-Hexadec-2-enoyl-(acyl-carrier-protein)] -> NAD+ + [FA0706] 16:0-acp [Hexadecanoyl-[acyl-carrier-protein]] | chloroplast | 1.3.1.9 | - | -
ketoacyl-(ACP) synthase II | H+, proton + Malonyl-acyl-carrier-protein + [FA0706] 16:0-acp [Hexadecanoyl-[acyl-carrier-protein]] -> CO2, carbon dioxide + holo-[acyl-carrier-protein] + [FA0706] 18:1;O-acp [3-Oxostearoyl-(acyl-carrier-protein)] | chloroplast | 2.3.1.179 | - | -
3-oxoacyl-(acyl-carrier-protein) reductase | NADPH + H+, proton + [FA0706] 18:1;O-acp [3-Oxostearoyl-(acyl-carrier-protein)] -> NADP+ + [FA0706] 18:0;O-acp [(R)-3-Hydroxyoctadecanoyl-(acyl-carrier-protein)] | chloroplast | 1.1.1.100 | ATZin9_1G32460 | -
3-hydroxyacyl-(acyl-carrier-protein) dehydratase | [FA0706] 18:0;O-acp [(R)-3-Hydroxyoctadecanoyl-(acyl-carrier-protein)] -> H2O, water + [FA0706] 18:1(2E)-acp [trans-Octadec-2-enoyl-(acyl-carrier-protein)] | chloroplast | 4.2.1.59 | ATZin9_2G23170 or ATZin9_5G18490 | 19101548
tetradecanoyl-[acyl-carrier protein] hydrolase | H2O, water + [FA0706] 14:0-acp [Tetradecanoyl-(acyl-carrier-protein)] -> holo-[acyl-carrier-protein] + Tetradecanoic acid | chloroplast | 3.1.2.14 | At3g25110 or At4g13050 | -
enoyl-(acyl carrier protein) reductase | NADH + H+, proton + [FA0706] 18:1(2E)-acp [trans-Octadec-2-enoyl-(acyl-carrier-protein)] -> NAD+ + [FA0706] 18:0-acp [Stearoyl-(acyl-carrier-protein)] | chloroplast | 1.3.1.9 | - | -
stearoyl-(acyl-carrier-protein) 9-desaturase | O2, oxygen + 2 H+, proton + 2 Reduced ferredoxin + [FA0706] 18:0-acp [Stearoyl-(acyl-carrier-protein)] -> 2 H2O, water + 2 Oxidized ferredoxin + [FA0706] 18:1(9Z)-acp [Oleoyl-(acyl-carrier-protein)] | chloroplast | 1.14.19.2 | ATZin9_1G42020 or ATZin9_2G43780 or ATZin9_3G11720 or ATZin9_3G11730 or ATZin9_5G23930 or ATZin9_5G23940 | 17072561
3-oxoacyl-(acyl-carrier-protein) reductase | NADPH + H+, proton + [FA0706] 4:0-acp [Acetoacetyl-(acyl-carrier-protein)] -> NADP+ + [FA0706] 4:0;3OH-acp [(3R)-3-Hydroxybutanoyl-(acyl-carrier-protein)] | chloroplast | 1.1.1.100 | ATZin9_1G32460 | -
3-hydroxyacyl-(acyl-carrier-protein) dehydratase | [FA0706] 4:0;3OH-acp [(3R)-3-Hydroxybutanoyl-(acyl-carrier-protein)] -> H2O, water + [FA0706] 4:1(2E)-acp [But-2-enoyl-(acyl-carrier-protein)] | chloroplast | 4.2.1.59 | ATZin9_2G23170 or ATZin9_5G18490 | 19101548
3-oxoacyl-(acyl-carrier-protein) reductase | NADPH + H+, proton + [FA0706] 6:1;O-acp [3-Oxohexanoyl-(acyl-carrier-protein)] -> NADP+ + [FA0706] 6:0;O-acp [(R)-3-Hydroxyhexanoyl-(acyl-carrier-protein)] | chloroplast | 1.1.1.100 | ATZin9_1G32460 | -
3-hydroxyacyl-(acyl-carrier-protein) dehydratase | [FA0706] 6:0;O-acp [(R)-3-Hydroxyhexanoyl-(acyl-carrier-protein)] -> H2O, water + [FA0706] 6:1(2E)-acp [trans-Hex-2-enoyl-(acyl-carrier-protein)] | chloroplast | 4.2.1.59 | ATZin9_2G23170 or ATZin9_5G18490 | 19101548
3-oxoacyl-(acyl-carrier-protein) reductase | NADPH + H+, proton + [FA0706] 8:1;O-acp [3-Oxooctanoyl-(acyl-carrier-protein)] -> NADP+ + [FA0706] 8:1;O-acp [(3R)-3-Hydroxyoctanoyl-(acyl-carrier-protein)] | chloroplast | 1.1.1.100 | ATZin9_1G32460 | -
3-hydroxyacyl-(acyl-carrier-protein) dehydratase | [FA0706] 8:1;O-acp [(3R)-3-Hydroxyoctanoyl-(acyl-carrier-protein)] -> H2O, water + [FA0706] 8:1(2E)-acp [trans-Oct-2-enoyl-(acyl-carrier-protein)] | chloroplast | 4.2.1.59 | ATZin9_2G23170 or ATZin9_5G18490 | 19101548
3-oxoacyl-(acyl-carrier-protein) reductase | NADPH + H+, proton + [FA0706] 10:1;O-acp [3-Oxodecanoyl-(acyl-carrier-protein)] -> NADP+ + [FA0706] 10:0;O-acp [(R)-3-Hydroxydecanoyl-(acyl-carrier-protein)] | chloroplast | 1.1.1.100 | ATZin9_1G32460 | -
3-hydroxyacyl-(acyl-carrier-protein) dehydratase | [FA0706] 10:0;O-acp [(R)-3-Hydroxydecanoyl-(acyl-carrier-protein)] -> H2O, water + [FA0706] 10:1(2E)-acp [10:1(2E)-acp [trans-Dec-2-enoyl-(acyl-carrier-protein)]] | chloroplast | 4.2.1.59 | ATZin9_2G23170 or ATZin9_5G18490 | 19101548
ketoacyl-(ACP) synthase III | [FA0705] CoA 2:0 [Acetyl coenzyme A] + H+, proton + Malonyl-acyl-carrier-protein -> CoA + CO2, carbon dioxide + [FA0706] 4:0-acp [Acetoacetyl-(acyl-carrier-protein)] | chloroplast | 2.3.1.180 | ATZin9_1G55100 | 20547590

Genes: ATZin9_2G30570, AtCg00500, ATZin9_2G38140, ATZin9_5G23260, ATZin9_5G35390, ATZin9_5G24070, ATZin9_1G17350, ATZin9_3G34100, ATZin9_2G23170, ATZin9_5G18490, ATZin9_1G32460, ATZin9_5G45040, ATZin9_1G55100, ATZin9_1G42020, ATZin9_2G43780, ATZin9_3G11720, ATZin9_3G11730, ATZin9_5G23930, ATZin9_5G23940, Q39473, At3g25110, At4g13050